One subsystem of 585529.3 (emmamglass/ProbioticsAndWomensHealth), a genome-scale metabolic model of Corynebacterium genitalium ATCC 33030: 5 reactions and 7 genes.
The model file names no subsystems; reactions are grouped by the subsystem or pathway that their identifiers have in BiGG, VMH, KEGG or MetaCyc, so a group may be only a fragment of its pathway.
The model names genes by KEGG entries, such as cgv:CGLAU_02480. These are probably homologs, not this organism's own genes.

reaction | equation | compartment | EC | gene rule | PMID
Isocitrate Dehydrogenase (Nadp+) | NADP + Isocitrate => NADPH + CO2 + 2-Oxoglutarate | cytosol | 1.1.1.42 | cgv:CGLAU_02480 | -
Cytosol Aminopeptidase | R-S-Cysteinylglycine + H2O <=> R-S-Alanine + Glycine | cytosol | 3.4.11.1, 3.4.11.2, 3.4.11.23 | cuv:CUREI_08095 or nit:NAL212_2064 or csan:E3227_06400 | -
L-cysteinylglycine dipeptidase | Cys-Gly + H2O <=> Glycine + L-Cysteine | cytosol | 3.4.11.1, 3.4.11.2, 3.4.11.23 | cuv:CUREI_08095 or nit:NAL212_2064 or csan:E3227_06400 | -
Gamma-Glutamylcysteine Synthetase | L-Cysteine + ATP + L-Glutamate => gamma-Glutamylcysteine + ADP + Phosphate + H+ | cytosol | 6.3.2.2 | cuv:CUREI_09910 or req:REQ_04660 | -
S-adenosylmethioninamine:cadaverine 3-aminopropyltransferase | Cadaverine + S-Adenosylmethioninamine <=> Aminopropylcadaverine + H+ + 5-Methylthioadenosine | cytosol | 2.5.1.16 | tco:Theco_1036 | -

Subsystem: Glutathione metabolism